Beta oxidation of odd-chain fatty acids (mitochondrial) in Homo sapiens
Subsystem of model (SysBioChalmers/EnzymeConstrained_humanModels), a genome-scale metabolic model of Homo sapiens. It holds 38 reactions and 11 genes.

reaction | equation | compartment | EC | gene rule | PMID
HMR_3170: Medium-Chain Acyl Coenzyme A Dehydrogenase | FAD + heneicosanoyl-CoA -> (2E)-heneicosenoyl-CoA + FADH2 | mitochondria | 1.3.8.7, 1.3.8.8, 1.3.8.9, 1.3.99.- | ACADVL or ACADM or ACAD9 | -
HMR_3171: Enoyl Coenzyme A Hydratase | (2E)-heneicosenoyl-CoA + H2O -> 3-hydroxyheneicosanoyl-CoA | mitochondria | 4.2.1.17 | HADHA and EHHADH and ECHS1 | -
HMR_3172: 3-Hydroxyacyl Coenzyme A Dehydrogenase | 3-hydroxyheneicosanoyl-CoA + NAD+ -> 3-oxoheneicosanoyl-CoA + H+ + NADH | mitochondria | 1.1.1.35, 1.1.1.211 | HSD17B10 and HADHA and HADH | -
HMR_3173: Acetyl Coenzyme A C-Acyltransferase | 3-oxoheneicosanoyl-CoA + CoA -> acetyl-CoA + nonadecanoyl-CoA | mitochondria | 2.3.1.16, 1.1.1.211 | HADHA and HADHB and ACAA2 | -
HMR_3174: Medium-Chain Acyl Coenzyme A Dehydrogenase | FAD + nonadecanoyl-CoA -> (2E)-nonadecenoyl-CoA + FADH2 | mitochondria | 1.3.8.7, 1.3.8.8, 1.3.8.9, 1.3.99.- | ACADVL or ACADM or ACAD9 | -
HMR_3175: Enoyl Coenzyme A Hydratase | (2E)-nonadecenoyl-CoA + H2O -> 3-hydroxynonadecanoyl-CoA | mitochondria | 4.2.1.17 | HADHA and EHHADH and ECHS1 | -
HMR_3176: 3-Hydroxyacyl Coenzyme A Dehydrogenase | 3-hydroxynonadecanoyl-CoA + NAD+ -> 3-oxononadecanoyl-CoA + H+ + NADH | mitochondria | 1.1.1.35, 1.1.1.211 | HSD17B10 and HADHA and HADH | -
HMR_3177: Acetyl Coenzyme A C-Acyltransferase | 3-oxononadecanoyl-CoA + CoA -> acetyl-CoA + heptadecanoyl-CoA | mitochondria | 2.3.1.16, 1.1.1.211 | HADHA and HADHB and ACAA2 | -
HMR_3178: Medium-Chain Acyl Coenzyme A Dehydrogenase | FAD + heptadecanoyl-CoA -> (2E)-heptadecenoyl-CoA + FADH2 | mitochondria | 1.3.8.7, 1.3.8.8, 1.3.8.9, 1.3.99.- | ACADVL or ACADM or ACAD9 | -
HMR_3179: Enoyl Coenzyme A Hydratase | (2E)-heptadecenoyl-CoA + H2O -> 3-hydroxyheptadecanoyl-CoA | mitochondria | 4.2.1.17 | HADHA and EHHADH and ECHS1 | -
HMR_3180: 3-Hydroxyacyl Coenzyme A Dehydrogenase | 3-hydroxyheptadecanoyl-CoA + NAD+ -> 3-oxoheptadecanoyl-CoA + H+ + NADH | mitochondria | 1.1.1.35, 1.1.1.211 | HSD17B10 and HADHA and HADH | -
HMR_3181: Acetyl Coenzyme A C-Acyltransferase | 3-oxoheptadecanoyl-CoA + CoA -> acetyl-CoA + pentadecanoyl-CoA | mitochondria | 2.3.1.16, 1.1.1.211 | HADHA and HADHB and ACAA2 | -
HMR_3182: Medium-Chain Acyl Coenzyme A Dehydrogenase | FAD + pentadecanoyl-CoA -> (2E)-pentadecenoyl-CoA + FADH2 | mitochondria | 1.3.8.7, 1.3.8.8, 1.3.8.9, 1.3.99.- | ACADVL or ACADM or ACAD9 | -
HMR_3183: Enoyl Coenzyme A Hydratase | (2E)-pentadecenoyl-CoA + H2O -> 3-hydroxypentadecanoyl-CoA | mitochondria | 4.2.1.17 | HADHA and EHHADH and ECHS1 | -
HMR_3184: 3-Hydroxyacyl Coenzyme A Dehydrogenase | 3-hydroxypentadecanoyl-CoA + NAD+ -> 3-oxopentadecanoyl-CoA + H+ + NADH | mitochondria | 1.1.1.35, 1.1.1.211 | HSD17B10 and HADHA and HADH | -
HMR_3185: Acetyl Coenzyme A C-Acyltransferase | 3-oxopentadecanoyl-CoA + CoA -> acetyl-CoA + tridecanoyl-CoA | mitochondria | 2.3.1.16, 1.1.1.211 | HADHA and HADHB and ACAA2 | -
HMR_3186: Medium-Chain Acyl Coenzyme A Dehydrogenase | FAD + tridecanoyl-CoA -> (2E)-tridecenoyl-CoA + FADH2 | mitochondria | 1.3.8.7, 1.3.8.8, 1.3.8.9, 1.3.99.- | ACADVL or ACADM or ACAD9 | -
HMR_3187: Enoyl Coenzyme A Hydratase | (2E)-tridecenoyl-CoA + H2O -> 3-hydroxytridecanoyl-CoA | mitochondria | 4.2.1.17 | HADHA and EHHADH and ECHS1 | -
HMR_3188: 3-Hydroxyacyl Coenzyme A Dehydrogenase | 3-hydroxytridecanoyl-CoA + NAD+ -> 3-oxotridecanoyl-CoA + H+ + NADH | mitochondria | 1.1.1.35, 1.1.1.211 | HSD17B10 and HADHA and HADH | -
HMR_3189: Acetyl Coenzyme A C-Acyltransferase | 3-oxotridecanoyl-CoA + CoA -> acetyl-CoA + undecanoyl-CoA | mitochondria | 2.3.1.16, 1.1.1.211 | HADHA and HADHB and ACAA2 | -
HMR_3190: Medium-Chain Acyl Coenzyme A Dehydrogenase | FAD + undecanoyl-CoA -> (2E)-undecenoyl-CoA + FADH2 | mitochondria | 1.3.8.7, 1.3.99.- | ACADM or ACAD9 | -
HMR_3191: Enoyl Coenzyme A Hydratase | (2E)-undecenoyl-CoA + H2O -> 3-hydroxyundecanoyl-CoA | mitochondria | 4.2.1.17 | HADHA and EHHADH and ECHS1 | -
HMR_3192: 3-Hydroxyacyl Coenzyme A Dehydrogenase | 3-hydroxyundecanoyl-CoA + NAD+ -> 3-oxoundecanoyl-CoA + H+ + NADH | mitochondria | 1.1.1.35, 1.1.1.211 | HSD17B10 and HADHA and HADH | -
HMR_3193: Acetyl Coenzyme A C-Acyltransferase | 3-oxoundecanoyl-CoA + CoA -> acetyl-CoA + nonanoyl-CoA | mitochondria | 2.3.1.16, 1.1.1.211 | HADHA and HADHB and ACAA2 | -
HMR_3194: Medium-Chain Acyl Coenzyme A Dehydrogenase | FAD + nonanoyl-CoA -> (2E)-nonenoyl-CoA + FADH2 | mitochondria | 1.3.8.7, 1.3.99.- | ACADM or ACAD9 | -
HMR_3195: Enoyl Coenzyme A Hydratase | (2E)-nonenoyl-CoA + H2O -> 3-hydroxynonanoyl-CoA | mitochondria | 4.2.1.17 | HADHA and EHHADH and ECHS1 | -
HMR_3196: 3-Hydroxyacyl Coenzyme A Dehydrogenase | 3-hydroxynonanoyl-CoA + NAD+ -> 3-oxononanoyl-CoA + H+ + NADH | mitochondria | 1.1.1.35, 1.1.1.211 | HSD17B10 and HADHA and HADH | -
HMR_3197: Acetyl Coenzyme A C-Acyltransferase | 3-oxononanoyl-CoA + CoA -> acetyl-CoA + heptanoyl-CoA | mitochondria | 2.3.1.16, 1.1.1.211 | HADHA and HADHB and ACAA2 | -
HMR_3198: Medium-Chain Acyl Coenzyme A Dehydrogenase | FAD + heptanoyl-CoA -> (2E)-heptenoyl-CoA + FADH2 | mitochondria | 1.3.8.7, 1.3.99.- | ACADM or ACAD9 | -
HMR_3199: Enoyl Coenzyme A Hydratase | (2E)-heptenoyl-CoA + H2O -> 3-hydroxyheptanoyl-CoA | mitochondria | 4.2.1.17 | HADHA and EHHADH and ECHS1 | -
HMR_3200: 3-Hydroxyacyl Coenzyme A Dehydrogenase | 3-hydroxyheptanoyl-CoA + NAD+ -> 3-oxoheptanoyl-CoA + H+ + NADH | mitochondria | 1.1.1.35, 1.1.1.211 | HSD17B10 and HADHA and HADH | -
HMR_3201: Acetyl Coenzyme A C-Acyltransferase | 3-oxoheptanoyl-CoA + CoA -> acetyl-CoA + pentanoyl-CoA | mitochondria | 2.3.1.16, 1.1.1.211 | HADHA and HADHB and ACAA2 | -
HMR_3202: 2-Methyl-Branched-Chain-Enoyl Coenzyme A Reductase | FAD + pentanoyl-CoA -> (2E)-pentenoyl-CoA + FADH2 | mitochondria | 1.3.8.5 | ACADSB | -
HMR_3203: Enoyl Coenzyme A Hydratase | (2E)-pentenoyl-CoA + H2O -> 3-hydroxypentanoyl-CoA | mitochondria | 4.2.1.17 | HADHA and EHHADH and ECHS1 | -
HMR_3204: 3-Hydroxyacyl Coenzyme A Dehydrogenase | 3-hydroxypentanoyl-CoA + NAD+ -> 3-oxopentanoyl-CoA + H+ + NADH | mitochondria | 1.1.1.35, 1.1.1.211 | HSD17B10 and HADHA and HADH | -
HMR_3205: Acetyl Coenzyme A C-Acyltransferase | 3-oxopentanoyl-CoA + CoA -> acetyl-CoA + propanoyl-CoA | mitochondria | 2.3.1.16, 1.1.1.211 | HADHA and HADHB and ACAA2 | -
HMR_3396: HMR 3396 | (10Z)-heptadecenoyl-CoA + 7 CoA + 6 FAD + 7 H2O + 7 NAD+ -> 7 acetyl-CoA + 6 FADH2 + 7 H+ + 7 NADH + propanoyl-CoA | mitochondria | - | - | -
HMR_3397: HMR 3397 | 9-heptadecenoyl-CoA + 7 CoA + 6 FAD + 7 H2O + 7 NAD+ -> 7 acetyl-CoA + 6 FADH2 + 7 H+ + 7 NADH + propanoyl-CoA | mitochondria | - | - | -